arsenate detoxification I in an organism or community that the file does not name
Subsystem of Faecimonas_intestinavium_corn_gapFilled_adapted (ParkinsonLab/Chicken_microbiome), a genome-scale metabolic model of an organism or community that the file does not name. It holds 3 reactions and 17 genes.

1. ATP phosphohydrolase (protein-secreting), EC 7.6.2.2, 3.6.3.44
   H2O + ATP -> Phosphate + H+ + ADP  (cytosol)
   Genes: k141_134_3013_1247 and (k141_134_4628_3057 or k141_432_5347_3827 or k141_519_5427_6869 or k141_522_3071_4642 or k141_540_1421_6 or k141_602_11196_9685 or k141_703_17122_18087 or k141_703_14706_16139) and k141_402_14407_13112 and k141_402_12233_10959 and k141_708_32600_35413
   KEGG R00086; MetaNetX MNXR96131

2. phosphate-transporting ATPase, EC 3.6.3.27, 3.A.1.7.-, 7.3.2.1
   H2O [cytosol] + ATP [cytosol] + Phosphate [extracellular space] -> 2 Phosphate [cytosol] + H+ [cytosol] + ADP [cytosol]
   Genes: k141_134_3013_1247 or k141_134_4628_3057 or k141_432_5377_3815 or k141_519_5307_6866 or k141_602_11196_9685 or k141_703_14589_16142 or k141_708_40605_41597
   MetaNetX MNXR102870

3. ATP phosphohydrolase (ferric-ion-transporting), EC 3.6.3.30, 7.2.2.e
   H2O [cytosol] + ATP [cytosol] + fe3 [extracellular space] -> Phosphate [cytosol] + H+ [cytosol] + ADP [cytosol] + fe3 [cytosol]
   Genes: k141_540_1421_6 or k141_602_8251_6113
   MetaNetX MNXR99525